One subsystem of (bigg2-clos)-(iHN637).seqplus (SystemsBioinformatics/metadraft), a genome-scale metabolic model of an organism or community that the file does not name: 4 reactions and 10 genes.

reaction | equation | compartment | EC | gene rule | PMID
Malic enzyme (NAD) | L-Malate + NAD+ => Pyruvate + NADH + CO2 | cytosol | 1.1.1.38, 1.1.1.39 | CLJU_RS15045 or CLJU_RS12495 | -
Pyruvate formate lyase | Pyruvate + CoA => Acetyl-CoA + Formate | cytosol | 2.3.1.54 | (CLJU_RS12795 and CLJU_RS12800) or (CLJU_RS19615 and CLJU_RS19620) or (CLJU_RS05805 and CLJU_RS05810) | -
Malic enzyme (NADP) | L-Malate + NADP+ => Pyruvate + NADPH + CO2 | cytosol | 1.1.1.40 | CLJU_RS02030 or CLJU_RS18940 | -
2-Oxobutanoate formate lyase | 2-Oxobutanoate + CoA => Propanoyl-CoA + Formate | cytosol | 2.3.1, 2.3.1.54 | (CLJU_RS12795 and CLJU_RS12800) or (CLJU_RS05805 and CLJU_RS05810) or (CLJU_RS19615 and CLJU_RS19620) | -

Subsystem: Pyruvate Metabolism